Valine, Leucine, and Isoleucine Metabolism in an organism that the file does not name
Subsystem of Halo_GEM_v1.1 (Halo-GEM), a genome-scale metabolic model of an organism that the file does not name. It holds 14 reactions and 12 genes.

- 3-Carboxy-2-hydroxy-4-methylpentanoate <=> H2O + 2-Isopropylmaleate in the cytosol. 3-isopropylmalate dehydratase (EC 4.2.1.33), encoded by TD01GL001627 and TD01GL001628. Rhea 10676, 10677; KEGG R04001; MetaNetX MNXR100827.
- H2O + 2-Isopropylmaleate <=> 3-Carboxy-3-hydroxy-4-methylpentanoate in the cytosol. 2-isopropylmalate hydratase (EC 4.2.1.33), encoded by TD01GL001627 and TD01GL001628. Rhea 16293, 16294; KEGG R03968; MetaNetX MNXR100826.
- H+ + 2 Pyruvate => (S)-2-Acetolactate + CO2 in the cytosol. Acetolactate synthase (EC 2.2.1.6), encoded by TD01GL003202 and TD01GL003203. Rhea 25249, 25250; KEGG R00226; MetaNetX MNXR95271.
- (R)-2,3-Dihydroxy-3-methylbutanoate + NADP+ <=> (S)-2-Acetolactate + NADPH + H+ in the cytosol. Ketol-acid reductoisomerase (2,3-dihydroxy-3-methylbutanoate) (EC 1.1.1.383, 1.1.1.86), encoded by TD01GL003199. Rhea 22068, 22069; KEGG R04439; MetaNetX MNXR97523.
- (R)-2,3-Dihydroxy-3-methylbutanoate => 3-Methyl-2-oxobutanoate + H2O in the cytosol. Dihydroxy-acid dehydratase (2,3-dihydroxy-3-methylbutanoate) (EC 4.2.1.9), encoded by TD01GL002565 or TD01GL002693. Rhea 24809, 24810; KEGG R04441; MetaNetX MNXR97358.
- 2-Oxoglutarate + L-Valine <=> 3-Methyl-2-oxobutanoate + L-Glutamate in the cytosol. Valine transaminase (EC 2.6.1.42, 2.6.1.6), encoded by TD01GL000683. Rhea 24813, 24814; KEGG R01214; MetaNetX MNXR96230.
- 3-Methyl-2-oxobutanoate + Acetyl-CoA + H2O => 3-Carboxy-3-hydroxy-4-methylpentanoate + CoA + H+ in the cytosol. 2-isopropylmalate synthase (EC 2.3.3.13), encoded by TD01GL002390. Rhea 21524, 21525; KEGG R01213; MetaNetX MNXR100879.
- 4-Methyl-2-oxopentanoate + L-Glutamate => 2-Oxoglutarate + L-Leucine in the cytosol. Leucine transaminase (irreversible) (EC 2.6.1.42, 2.6.1.6, 2.6.1.67), encoded by TD01GL000683. Rhea 18321, 18322; KEGG R01090; MetaNetX MNXR96229.
- 2-Oxoglutarate + L-Isoleucine <=> (S)-3-Methyl-2-oxopentanoate + L-Glutamate in the cytosol. Isoleucine transaminase (EC 2.6.1.42), encoded by TD01GL000683. Rhea 24801, 24802; KEGG R02199; MetaNetX MNXR96228.
- 3-Carboxy-2-hydroxy-4-methylpentanoate + NAD+ => 3-Carboxy-4-methyl-2-oxopentanoate + NADH + H+ in the cytosol. 3-isopropylmalate dehydrogenase (EC 1.1.1.85), encoded by TD01GL001629 or TD01GL002676. Rhea 10892, 10893; KEGG R04426; MetaNetX MNXR100878.
- L-Threonine => 2-Oxobutanoate + Ammonium in the cytosol. L-threonine deaminase (EC 4.3.1.19), encoded by TD01GL000021. Rhea 22108, 22109; KEGG R00996; MetaNetX MNXR104714.
- 2-Oxobutanoate + H+ + Pyruvate => (S)-2-Aceto-2-hydroxybutanoate + CO2 in the cytosol. 2-aceto-2-hydroxybutanoate synthase (EC 2.2.1.6), encoded by TD01GL003202 and TD01GL003203. Rhea 27654, 27655; KEGG R08648; MetaNetX MNXR95260.
- (S)-2-Aceto-2-hydroxybutanoate + NADPH + H+ <=> (R)-2,3-Dihydroxy-3-methylpentanoate + NADP+ in the cytosol. Ketol-acid reductoisomerase (2-Acetolactate) (EC 1.1.1.86), encoded by TD01GL003199. Rhea 13493, 13494; MetaNetX MNXR100902.
- (R)-2,3-Dihydroxy-3-methylpentanoate => (S)-3-Methyl-2-oxopentanoate + H2O in the cytosol. Dihydroxy-acid dehydratase (2,3-dihydroxy-3-methylpentanoate) (EC 4.2.1.9), encoded by TD01GL002565 or TD01GL002693. Rhea 27694, 27695; KEGG R05070; MetaNetX MNXR97359.